One subsystem of AGORA2 Helicobacter pylori GAMchJs117Ai, a genome-scale metabolic model of Helicobacter pylori GAMchJs117Ai, version 2.01: 25 reactions and 20 genes.
Reactions are grouped by the subsystem they have in other AGORA2 strains.

- chorismate + L-glutamine => 4-amino-4-deoxychorismate + L-glutamate in the cytoplasm. 4-amino-4-deoxychorismate synthase (EC 2.6.1.85), encoded by 1159061.3.1549_21.peg or 1159061.3.726_22.peg.
- 4-amino-4-deoxychorismate => 4-Aminobenzoate + proton + Pyruvate in the cytoplasm. 4-aminobenzoate synthase (EC 4.1.3.38), encoded by 1159061.3.726_22.peg.
- 2-Amino-4-hydroxy-6-hydroxymethyl-7,8-dihydropteridine + 4-Aminobenzoate => Dihydropteroate + Water in the cytoplasm. dihydropteroate synthase (EC 2.5.1.15), encoded by HMPREF1433_RS05905 or WP_001975695.1 or WP_001976122.1.
- ATP + Dihydropteroate + L-glutamate => ADP + 7,8-Dihydrofolate + proton + hydrogenphosphate in the cytoplasm. dihydrofolate synthase (EC 6.3.2.12), encoded by 1159061.3.1115_11_19.peg.
- 7,8-Dihydrofolate + Nicotinamide adenine dinucleotide phosphate <=> Folate + Nicotinamide adenine dinucleotide phosphate - reduced in the cytoplasm. dihydrofolate reductase (EC 1.5.1.3), encoded by HMPREF1433_RS05905.
- 7,8-Dihydrofolate + proton + Nicotinamide adenine dinucleotide phosphate - reduced <=> Nicotinamide adenine dinucleotide phosphate + 5,6,7,8-Tetrahydrofolate in the cytoplasm. Dihydrofolate Reductase (EC 1.5.1.3), encoded by 1159061.3.323_13.peg.
- 5-formyltetrahydrofolate(2-) + L-glutamate <=> proton + N-Formyl-L-glutamate + 5,6,7,8-Tetrahydrofolate in the cytoplasm. 5-Formyltetrahydrofolate:L-glutamate N-formiminotransferase, encoded by HMPREF1433_RS01655 or WP_001974618.1.
- ATP + L-glutamate + 5,6,7,8-Tetrahydrofolate => ADP + proton + hydrogenphosphate + Tetrahydrofolyl-[Glu](2) in the cytoplasm. TetrahydrofolateL-glutamate gamma-ligase (ADP-forming) (EC 6.3.2.17), encoded by 1159061.3.1115_11_19.peg.
- 5-Formiminotetrahydrofolate + L-glutamate <=> N-Formimidoyl-L-glutamate + proton + 5,6,7,8-Tetrahydrofolate in the cytoplasm. Glutamate formiminotransferase (EC 2.1.2.5) @ Glutamate formyltransferase, encoded by WP_001974618.1 or HMPREF1433_RS01655.
- 2-Amino-4-hydroxy-6-hydroxymethyl-7,8-dihydropteridine diphosphate + 4-Aminobenzoate => Dihydropteroate + Diphosphate in the cytoplasm. dihydropteroate synthase (EC 2.5.1.15), encoded by 1159061.3.323_13.peg.
- 10-Formyltetrahydrofolate + ATP + 4 L-glutamate => 10-formyltetrahydrofolate-[Glu](5) + ADP + 3 Water + proton + hydrogenphosphate in the cytoplasm. Folylpolyglutamate Synthetase (10Fthf) (EC 6.3.2.17), encoded by HMPREF1433_RS02820 and HMPREF1433_RS02820.
- meso-2,6-Diaminoheptanedioate + Water + Nicotinamide adenine dinucleotide phosphate <=> proton + L-2-Amino-6-oxopimelate + Nicotinamide adenine dinucleotide phosphate - reduced + Ammonium in the cytoplasm. Meso-diaminopimelate D-dehydrogenase (EC 1.4.1.16), encoded by 1159061.3.729.peg.
- 7,8-dihydroneopterin 3-triphosphate(4-) + Water => Dihydroneopterin monophosphate + proton + Diphosphate in the cytoplasm. Dihydroneopterin triphosphate pyrophosphatase (EC 3.6.1.-), no gene assigned.
- Dihydroneopterin monophosphate + Water => Dihydroneopterin + hydrogenphosphate in the cytoplasm. Dihydroneopterin monophosphate dephosphorylase (EC 3.6.1.-), no gene assigned.
- Dihydroneopterin => 2-Amino-4-hydroxy-6-hydroxymethyl-7,8-dihydropteridine + glycolaldehyde in the cytoplasm. dihydroneopterin aldolase (EC 4.1.2.25), encoded by 1159061.3.1309_7.peg or 1159061.3.412_7.peg.
- 2-Amino-4-hydroxy-6-hydroxymethyl-7,8-dihydropteridine + ATP => 2-Amino-4-hydroxy-6-hydroxymethyl-7,8-dihydropteridine diphosphate + AMP + proton in the cytoplasm. 2-amino-4-hydroxy-6-hydroxymethyldihydropteridine diphosphokinase (EC 2.7.6.3), encoded by 1159061.3.468.peg.
- 5-formyltetrahydrofolate(2-) + ATP => ADP + 5,10-Methenyltetrahydrofolate + hydrogenphosphate in the cytoplasm. 5-Formethyltetrahydrofolate Cyclo-Ligase (EC 6.3.3.2), encoded by HMPREF1433_RS04065 or WP_001975259.1.
- Water + 5,10-Methenyltetrahydrofolate <=> 10-Formyltetrahydrofolate + proton in the cytoplasm. Methenyltetrahydrofolate Cyclohydrolase (EC 3.5.4.9), encoded by HMPREF1433_RS05020 and HMPREF1433_RS05020.
- 10-Formyltetrahydrofolate + Water => Formate + proton + 5,6,7,8-Tetrahydrofolate in the cytoplasm. formyltetrahydrofolate deformylase (EC 3.5.1.10), encoded by HMPREF1433_RS05630 or WP_025449960.1.
- 5,10-Methylenetetrahydrofolate + Nicotinamide adenine dinucleotide phosphate <=> 5,10-Methenyltetrahydrofolate + Nicotinamide adenine dinucleotide phosphate - reduced in the cytoplasm. Methylenetetrahydrofolate Dehydrogenase (NADP) (EC 1.5.1.5), encoded by HMPREF1433_RS05020 and HMPREF1433_RS05020.
- 5-Methyltetrahydrofolate + Nicotinamide adenine dinucleotide phosphate <=> 2 proton + 5,10-Methylenetetrahydrofolate + Nicotinamide adenine dinucleotide phosphate - reduced in the cytoplasm. methylenetetrahydrofolate reductase NADPH2 (EC 1.5.1.20), no gene assigned.
- GTP + Water => Formamidopyrimidine nucleoside triphosphate in the cytoplasm. GTP 7, 8-8, 9-Dihydrolase (EC 3.5.4.16), encoded by HMPREF1433_RS07100.
- Formamidopyrimidine nucleoside triphosphate + Water => 2,5-Diaminopyrimidine nucleoside triphosphate + Formate + proton in the cytoplasm. Formamidopyrimidine Nucleoside Triphosphate 7, 8-8, 9-Dihydrolase (EC 3.5.4.16), encoded by HMPREF1433_RS07100.
- 2,5-Diaminopyrimidine nucleoside triphosphate => 2,5-Diamino-6-(5-triphosphoryl-3,4-trihydroxy-2-oxopentyl)- amino-4-oxopyrimidine in the cytoplasm. GTP 7, 8-8, 9-Dihydrolase (EC 3.5.4.16), encoded by HMPREF1433_RS07100.
- 7,8-dihydroneopterin 3-triphosphate(4-) + Water => 2,5-Diamino-6-(5-triphosphoryl-3,4-trihydroxy-2-oxopentyl)- amino-4-oxopyrimidine in the cytoplasm. 2-Amino-4-Hydroxy-6- (Erythro-1, 2, 3-Trihydroxypropyl) Dihydropteridine Triphosphate 7, 8-8, 9-Dihydrolase (EC 3.5.4.16), encoded by HMPREF1433_RS07100.

Genes: HMPREF1433_RS01655, WP_001974618.1, 1159061.3.726_22.peg, 1159061.3.1549_21.peg, 1159061.3.729.peg, HMPREF1433_RS05905, 1159061.3.323_13.peg, 1159061.3.1115_11_19.peg, 1159061.3.1309_7.peg, 1159061.3.412_7.peg, WP_001975695.1, WP_001976122.1, HMPREF1433_RS02820, HMPREF1433_RS04065, WP_001975259.1, HMPREF1433_RS05630, WP_025449960.1, 1159061.3.468.peg, HMPREF1433_RS05020, HMPREF1433_RS07100

Subsystem: Folate metabolism